One subsystem of gapfilled_cpd00037_c0 (C-CoMP-STC/GEM-mit1002), a genome-scale metabolic model of an organism or community that the file does not name: 13 reactions and 16 genes.
The model file names no subsystems; reactions are grouped by the subsystem or pathway that their identifiers have in BiGG, VMH, KEGG or MetaCyc, so a group may be only a fragment of its pathway.

1. phosphate:oxaloacetate carboxy-lyase (adding phosphate;phosphoenolpyruvate-forming), EC 4.1.1.31
   Phosphate + Oxaloacetate + H+ <-> H2O + CO2 + Phosphoenolpyruvate  (cytosol)
   Genes: 3379

2. (S)-lactaldehyde:NAD+ oxidoreductase, EC 1.2.1.-, 1.2.1.21, 1.2.1.22
   H2O + NAD + L-Lactaldehyde <-> NADH + 2 H+ + L-Lactate  (cytosol)
   Genes: 3191

3. (S)-Lactate:ferricytochrome-c 2-oxidoreductase, EC 1.1.2.3
   2 Cytochrome c3+ + L-Lactate <-> Pyruvate + 2 H+ + 2 Cytochrome c2+  (cytosol)
   Genes: 3189 or 3602 or 3221

4. ATP:pyruvate,water phosphotransferase, EC 2.7.9.2
   H2O + ATP + Pyruvate -> Phosphate + AMP + Phosphoenolpyruvate + 3 H+  (cytosol)
   Genes: 1741

5. (R)-Lactate:NAD+ oxidoreductase, EC 1.1.1.28
   NAD + D-Lactate <-> NADH + Pyruvate + H+  (cytosol)
   Genes: 3222 or 1895 or 2582

6. Acetyl-CoA:formate C-acetyltransferase, EC 2.3.1.54
   Acetyl-CoA + Formate <-> CoA + Pyruvate  (cytosol)

7. lactate racemase, EC 5.1.2.1
   L-Lactate <-> D-Lactate  (cytosol)

8. Acetyl phosphate phosphohydrolase, EC 3.6.1.7
   H2O + Acetylphosphate -> Phosphate + Acetate + H+  (cytosol)
   Genes: 272

9. (R)-S-Lactoylglutathione hydrolase, EC 3.1.2.6
   H2O + (R)-S-Lactoylglutathione -> GSH + H+ + D-Lactate  (cytosol)
   Genes: 2409

10. (R)-S-Lactoylglutathione methylglyoxal-lyase (isomerizing), EC 4.4.1.5
   (R)-S-Lactoylglutathione <-> GSH + 2-Oxopropanal  (cytosol)
   Genes: 1210 or 2828

11. acetyl-CoA:glyoxylate C-acetyltransferase (thioester-hydrolysing, carboxymethyl-forming), EC 2.3.3.9, 4.1.3.2
   H2O + Acetyl-CoA + Glyoxalate -> CoA + H+ + L-Malate  (cytosol)
   Genes: 2735

12. (S)-malate:NAD+ oxidoreductase (decarboxylating), EC 1.1.1.38, 1.1.1.39
   NAD + L-Malate -> NADH + CO2 + Pyruvate  (cytosol)
   Genes: 439

13. (S)-Malate:NADP+ oxidoreductase(oxaloacetate-decarboxylating), EC 1.1.1.40
   NADP + L-Malate -> NADPH + CO2 + Pyruvate  (cytosol)
   Genes: 3548

Genes: 1741, 3379, 3222, 1895, 2582, 3189, 3602, 3221, 3191, 439, 272, 3548, 2409, 2735, 1210, 2828

Subsystem: Pyruvate metabolism